Anabaena_sp__PCC_7108_net_KBase_model (jackmeersman/ComputationalBiologyResearch): Reactions with no subsystem (part 2 of 3)
Organism: Anabaena sp. PCC 7108
394 reactions and 340 genes.

128. Lysophospholipase L1 (2-acylglycerophosphotidate, n-C16:0) (periplasm), EC 3.1.1.5
   H2O + 1-hexadecanoyl-sn-glycerol 3-phosphate <-> 2 H+ + Glycerol-3-phosphate + Palmitate  (cytosol_0)
   Genes: kb|g.32082.CDS.4833

129. glycerol-3-phosphate acyltransferase (C18:0), EC 2.3.1.15
   H+ + Glycerol-3-phosphate + Octadecanoyl-ACP -> ACP + 1-octadecanoyl-sn-glycerol 3-phosphate  (cytosol_0)
   Genes: (kb|g.32082.CDS.692) and (kb|g.32082.CDS.4956)

130. Lysophospholipase L1 (2-acylglycerophosphotidate, n-C18:0) (periplasm), EC 3.1.1.5
   H2O + 1-octadecanoyl-sn-glycerol 3-phosphate <-> H+ + Glycerol-3-phosphate + ocdca  (cytosol_0)
   Genes: kb|g.32082.CDS.4833

131. Phosphatidylglycerol synthase (n-C16:0), EC 2.7.8.5
   Glycerol-3-phosphate + CDP-1,2-dihexadecanoylglycerol <-> CMP + Phosphatidylglycerophosphate dihexadecanoyl  (cytosol_0)
   Genes: kb|g.32082.CDS.2546

132. Phosphatidylglycerol synthase (n-C18:1), EC 2.7.8.5
   Glycerol-3-phosphate + CDP-1,2-dioctadec-11-enoylglycerol <-> CMP + Phosphatidylglycerophosphate dioctadec-11-enoyl  (cytosol_0)
   Genes: kb|g.32082.CDS.2546

133. Lysophospholipase L2 (2-acylglycerophosphotidate, n-C18:0), EC 3.1.1.5
   H2O + 2-octadecanoyl-sn-glycerol 3-phosphate <-> 2 H+ + Glycerol-3-phosphate + ocdca  (cytosol_0)
   Genes: kb|g.32082.CDS.4833

134. Lysophospholipase L2 (2-acylglycerophosphotidate, n-C16:1), EC 3.1.1.5
   H2O + 2-hexadec-9-enoyl-sn-glycerol 3-phosphate <-> 2 H+ + Glycerol-3-phosphate + hexadecenoate  (cytosol_0)
   Genes: kb|g.32082.CDS.4833

135. Lysophospholipase L2 (2-acylglycerophosphotidate, n-C16:0), EC 3.1.1.5
   H2O + 2-hexadecanoyl-sn-glycerol 3-phosphate <-> 2 H+ + Glycerol-3-phosphate + Palmitate  (cytosol_0)
   Genes: kb|g.32082.CDS.4833

136. glycerol-3-phosphate acyltransferase (C14:0), EC 2.3.1.15
   Glycerol-3-phosphate + Myristoyl-ACP -> ACP + 1-tetradecanoyl-sn-glycerol 3-phosphate  (cytosol_0)
   Genes: (kb|g.32082.CDS.692) and (kb|g.32082.CDS.4956)

137. myristoyl-1-acylglycerol-3-phosphate O-acyltransferase, EC 2.3.1.51
   H+ + Myristoyl-CoA + 1-tetradecanoyl-sn-glycerol 3-phosphate -> CoA + 1,2-ditetradecanoyl-sn-glycerol 3-phosphate  (cytosol_0)
   Genes: kb|g.32082.CDS.259 or kb|g.32082.CDS.1355

138. CDP-diacylglycerol synthetase (n-C14:0), EC 2.7.7.41
   CTP + 1,2-ditetradecanoyl-sn-glycerol 3-phosphate <-> PPi + H+ + CDP-1,2-ditetradecanoylglycerol  (cytosol_0)
   Genes: kb|g.32082.CDS.2553

139. Phosphatidylglycerol synthase (n-C14:0), EC 2.7.8.5
   Glycerol-3-phosphate + CDP-1,2-ditetradecanoylglycerol <-> CMP + Phosphatidylglycerophosphate ditetradecanoyl  (cytosol_0)
   Genes: kb|g.32082.CDS.2546

140. diacylglycerol kinase (n-C14:0), EC 2.7.1.107
   ATP + 1,2-Diacyl-sn-glycerol ditetradecanoyl <-> ADP + 1,2-ditetradecanoyl-sn-glycerol 3-phosphate  (cytosol_0)
   Genes: kb|g.32082.CDS.1473

141. Lysophospholipase L1 (2-acylglycerophosphotidate, n-C14:0) (periplasm), EC 3.1.1.5
   H2O + 1-tetradecanoyl-sn-glycerol 3-phosphate <-> H+ + Glycerol-3-phosphate + Myristic acid  (cytosol_0)
   Genes: kb|g.32082.CDS.4833

142. glycerol-3-phosphate acyltransferase (C18:1), EC 2.3.1.15
   2 H+ + Glycerol-3-phosphate + Octadecenoyl-ACP -> ACP + 1-octadec-11-enoyl-sn-glycerol 3-phosphate  (cytosol_0)
   Genes: (kb|g.32082.CDS.4956) and (kb|g.32082.CDS.692)

143. 1-octadec-7-enoyl-sn-glycerol 3-phosphate O-acyltransferase (n-C18:1), EC 2.3.1.51
   H+ + Octadecenoyl-ACP + 1-octadec-11-enoyl-sn-glycerol 3-phosphate -> ACP + 1,2-dioctadec-11-enoyl-sn-glycerol 3-phosphate  (cytosol_0)
   Genes: kb|g.32082.CDS.259 or kb|g.32082.CDS.1355

144. diacylglycerol kinase (n-C18:1), EC 2.7.1.107
   ATP + 1,2-Diacyl-sn-glycerol dioctadec-11-enoyl <-> ADP + 1,2-dioctadec-11-enoyl-sn-glycerol 3-phosphate  (cytosol_0)
   Genes: kb|g.32082.CDS.1473

145. CDP-diacylglycerol synthetase (n-C18:1), EC 2.7.7.41
   CTP + 1,2-dioctadec-11-enoyl-sn-glycerol 3-phosphate <-> PPi + H+ + CDP-1,2-dioctadec-11-enoylglycerol  (cytosol_0)
   Genes: kb|g.32082.CDS.2553

146. Phosphatidylglycerol synthase (n-C14:1), EC 2.7.8.5
   Glycerol-3-phosphate + CDP-1,2-ditetradec-7-enoylglycerol <-> CMP + Phosphatidylglycerophosphate ditetradec-7-enoyl  (cytosol_0)
   Genes: kb|g.32082.CDS.2546

147. Lysophospholipase L2 (2-acylglycerophosphotidate, n-C14:0), EC 3.1.1.5
   H2O + 2-tetradecanoyl-sn-glycerol 3-phosphate <-> 2 H+ + Glycerol-3-phosphate + Myristic acid  (cytosol_0)
   Genes: kb|g.32082.CDS.4833

148. glycerol-3-phosphate acyltransferase (C14:1), EC 2.3.1.15
   2 H+ + Glycerol-3-phosphate + Tetradecenoyl-ACP -> ACP + 1-tetradec-7-enoyl-sn-glycerol 3-phosphate  (cytosol_0)
   Genes: (kb|g.32082.CDS.4956) and (kb|g.32082.CDS.692)

149. Lysophospholipase L1 (2-acylglycerophosphotidate, n-C14:1) (periplasm), EC 3.1.1.5
   H2O + 1-tetradec-7-enoyl-sn-glycerol 3-phosphate -> 2 H+ + Glycerol-3-phosphate + tetradecenoate  (cytosol_0)
   Genes: kb|g.32082.CDS.4833

150. glycerol 3 phosphate acyl coa acyltransferase 16 0, EC 2.3.1.15
   H+ + Glycerol-3-phosphate + Palmitoyl-CoA -> CoA + 1-hexadecanoyl-sn-glycerol 3-phosphate  (cytosol_0)
   Genes: (kb|g.32082.CDS.4956) and (kb|g.32082.CDS.692)

151. 1-hexadecanoyl-sn-glycerol 3-phosphate O-acyltransferase (n-C16:0), EC 2.3.1.51
   H+ + Palmitoyl-ACP + 1-hexadecanoyl-sn-glycerol 3-phosphate -> ACP + 1,2-dihexadecanoyl-sn-glycerol 3-phosphate  (cytosol_0)
   Genes: kb|g.32082.CDS.259 or kb|g.32082.CDS.1355

152. diacylglycerol kinase (n-C16:0), EC 2.7.1.107
   ATP + 1,2-Diacyl-sn-glycerol dihexadecanoyl <-> ADP + 1,2-dihexadecanoyl-sn-glycerol 3-phosphate  (cytosol_0)
   Genes: kb|g.32082.CDS.1473

153. CDP-diacylglycerol synthetase (n-C16:0), EC 2.7.7.41
   CTP + 1,2-dihexadecanoyl-sn-glycerol 3-phosphate <-> PPi + H+ + CDP-1,2-dihexadecanoylglycerol  (cytosol_0)
   Genes: kb|g.32082.CDS.2553

154. palmitoyl-1-acylglycerol-3-phosphate O-acyltransferase, EC 2.3.1.51
   Palmitoyl-CoA + 1-hexadecanoyl-sn-glycerol 3-phosphate -> CoA + 1,2-dihexadecanoyl-sn-glycerol 3-phosphate  (cytosol_0)
   Genes: kb|g.32082.CDS.1355 or kb|g.32082.CDS.259

155. glycerol-3-phosphate acyltransferase (C16:1), EC 2.3.1.15
   2 H+ + Glycerol-3-phosphate + Hexadecenoyl-ACP -> ACP + 1-hexadec-9-enoyl-sn-glycerol 3-phosphate  (cytosol_0)
   Genes: (kb|g.32082.CDS.692) and (kb|g.32082.CDS.4956)

156. 1-hexadec-7-enoyl-sn-glycerol 3-phosphate O-acyltransferase (n-C16:1), EC 2.3.1.51
   H+ + Hexadecenoyl-ACP + 1-hexadec-9-enoyl-sn-glycerol 3-phosphate -> ACP + 1,2-dihexadec-9-enoyl-sn-glycerol 3-phosphate  (cytosol_0)
   Genes: kb|g.32082.CDS.1355 or kb|g.32082.CDS.259

157. CDP-diacylglycerol synthetase (n-C16:1), EC 2.7.7.41
   CTP + 1,2-dihexadec-9-enoyl-sn-glycerol 3-phosphate <-> PPi + H+ + CDP-1,2-dihexadec-9-enoylglycerol  (cytosol_0)
   Genes: kb|g.32082.CDS.2553

158. Phosphatidylglycerol synthase (n-C16:1), EC 2.7.8.5
   Glycerol-3-phosphate + CDP-1,2-dihexadec-9-enoylglycerol <-> CMP + Phosphatidylglycerophosphate dihexadec-9-enoyl  (cytosol_0)
   Genes: kb|g.32082.CDS.2546

159. diacylglycerol kinase (n-C16:1), EC 2.7.1.107
   ATP + 1,2-Diacyl-sn-glycerol dihexadec-9-enoyl <-> ADP + 1,2-dihexadec-9-enoyl-sn-glycerol 3-phosphate  (cytosol_0)
   Genes: kb|g.32082.CDS.1473

160. Lysophospholipase L1 (2-acylglycerophosphotidate, n-C16:1) (periplasm), EC 3.1.1.5
   H2O + 1-hexadec-9-enoyl-sn-glycerol 3-phosphate <-> 2 H+ + Glycerol-3-phosphate + hexadecenoate  (cytosol_0)
   Genes: kb|g.32082.CDS.4833

161. glycerol-3-phosphate acyltransferase (C16:0), EC 2.3.1.15
   2 H+ + Glycerol-3-phosphate + Palmitoyl-ACP -> ACP + 1-hexadecanoyl-sn-glycerol 3-phosphate  (cytosol_0)
   Genes: (kb|g.32082.CDS.4956) and (kb|g.32082.CDS.692)

162. Phosphatidylglycerol synthase (n-C12:0), EC 2.7.8.5
   Glycerol-3-phosphate + CDP-1,2-didodecanoylglycerol <-> CMP + Phosphatidylglycerophosphate didodecanoyl  (cytosol_0)
   Genes: kb|g.32082.CDS.2546

163. Lysophospholipase L1 (2-acylglycerophosphoethanolamine, n-C16:1) (periplasm), EC 3.1.1.5
   H2O + 1-Acyl-sn-glycero-3-phosphoethanolamine hexadec-9-enoyl <-> H+ + Glycerophosphoethanolamine + hexadecenoate  (cytosol_0)
   Genes: kb|g.32082.CDS.4833

164. Lysophospholipase L2 (2-acylglycerophosphoethanolamine, n-C12:0), EC 3.1.1.5
   H2O + 2-Acyl-sn-glycero-3-phosphoethanolamine dodecanoyl <-> H+ + Glycerophosphoethanolamine + ddca  (cytosol_0)
   Genes: kb|g.32082.CDS.4833

165. Lysophospholipase L1 (2-acylglycerophosphoethanolamine, n-C18:1) (periplasm), EC 3.1.1.5
   H2O + L-2-Lysophosphatidylethanolamine <-> H+ + Glycerophosphoethanolamine + octadecenoate  (cytosol_0)
   Genes: kb|g.32082.CDS.4833

166. Lysophospholipase L2 (2-acylglycerophosphoethanolamine, n-C16:0), EC 3.1.1.5
   H2O + 2-Acyl-sn-glycero-3-phosphoethanolamine (n-C16:0) <-> H+ + Palmitate + Glycerophosphoethanolamine  (cytosol_0)
   Genes: kb|g.32082.CDS.4833

167. Lysophospholipase L1 (2-acylglycerophosphoglycerol, n-C16:0) (periplasm), EC 3.1.1.5
   H2O + 1-Acyl-sn-glycero-3-phosphoglycerol hexadecanoyl <-> H+ + Palmitate + Glycerophosphoglycerol  (cytosol_0)
   Genes: kb|g.32082.CDS.4833

168. Lysophospholipase L2 (2-acylglycerophosphoglycerol, n-C16:0), EC 3.1.1.5
   H2O + 2-Acyl-sn-glycero-3-phosphoglycerol hexadecanoyl <-> H+ + Palmitate + Glycerophosphoglycerol  (cytosol_0)
   Genes: kb|g.32082.CDS.4833

169. Lysophospholipase L1 (2-acylglycerophosphoethanolamine, n-C16:0) (periplasm), EC 3.1.1.5
   H2O + 1-Acyl-sn-glycero-3-phosphoethanolamine hexadecanoyl <-> H+ + Palmitate + Glycerophosphoethanolamine  (cytosol_0)
   Genes: kb|g.32082.CDS.4833

170. Lysophospholipase L2 (2-acylglycerophosphoethanolamine, n-C18:1), EC 3.1.1.5
   H2O + 2-Acyl-sn-glycero-3-phosphoethanolamine octadec-11-enoyl <-> H+ + Glycerophosphoethanolamine + octadecenoate  (cytosol_0)
   Genes: kb|g.32082.CDS.4833

171. Lysophospholipase L2 (2-acylglycerophosphoethanolamine, n-C14:0), EC 3.1.1.5
   H2O + 2-Acyl-sn-glycero-3-phosphoethanolamine tetradecanoyl <-> H+ + Glycerophosphoethanolamine + Myristic acid  (cytosol_0)
   Genes: kb|g.32082.CDS.4833

172. Lysophospholipase L2 (2-acylglycerophosphoethanolamine, n-C18:0), EC 3.1.1.5
   H2O + 2-Acyl-sn-glycero-3-phosphoethanolamine (n-C18:0) <-> H+ + Glycerophosphoethanolamine + ocdca  (cytosol_0)
   Genes: kb|g.32082.CDS.4833

173. Lysophospholipase L1 (2-acylglycerophosphoethanolamine, n-C14:0) (periplasm), EC 3.1.1.5
   H2O + 1-Acyl-sn-glycero-3-phosphoethanolamine tetradecanoyl <-> H+ + Glycerophosphoethanolamine + Myristic acid  (cytosol_0)
   Genes: kb|g.32082.CDS.4833

174. Lysophospholipase L1 (2-acylglycerophosphoethanolamine, n-C12:0) (periplasm), EC 3.1.1.5
   H2O + 1-Acyl-sn-glycero-3-phosphoethanolamine dodecanoyl <-> H+ + Glycerophosphoethanolamine + ddca  (cytosol_0)
   Genes: kb|g.32082.CDS.4833

175. Lysophospholipase L1 (2-acylglycerophosphoethanolamine, n-C14:1) (periplasm), EC 3.1.1.5
   H2O + 1-Acyl-sn-glycero-3-phosphoethanolamine tetradec-7-enoyl <-> H+ + Glycerophosphoethanolamine + tetradecenoate  (cytosol_0)
   Genes: kb|g.32082.CDS.4833

176. Lysophospholipase L2 (2-acylglycerophosphoethanolamine, n-C16:1), EC 3.1.1.5
   H2O + 2-Acyl-sn-glycero-3-phosphoethanolamine hexadec-9-enoyl <-> H+ + Glycerophosphoethanolamine + hexadecenoate  (cytosol_0)
   Genes: kb|g.32082.CDS.4833

177. Lysophospholipase L1 (2-acylglycerophosphoglycerol, n-C16:1) (periplasm), EC 3.1.1.5
   H2O + 1-Acyl-sn-glycero-3-phosphoglycerol hexadec-9-enoyl <-> H+ + Glycerophosphoglycerol + hexadecenoate  (cytosol_0)
   Genes: kb|g.32082.CDS.4833

178. Glycerophosphodiester phosphodiesterase (Glycerophosphoglycerol), EC 3.1.4.46
   H2O + Glycerophosphoglycerol -> H+ + Glycerol-3-phosphate + Glycerol  (cytosol_0)
   Genes: kb|g.32082.CDS.3893 or kb|g.32082.CDS.982 or kb|g.32082.CDS.4396 or kb|g.32082.CDS.1862

179. Lysophospholipase L2 (2-acylglycerophosphoglycerol, n-C12:0), EC 3.1.1.5
   H2O + 2-Acyl-sn-glycero-3-phosphoglycerol dodecanoyl <-> H+ + ddca + Glycerophosphoglycerol  (cytosol_0)
   Genes: kb|g.32082.CDS.4833

180. Lysophospholipase L1 (2-acylglycerophosphoglycerol, n-C12:0) (periplasm), EC 3.1.1.5
   H2O + 1-Acyl-sn-glycero-3-phosphoglycerol dodecanoyl <-> H+ + ddca + Glycerophosphoglycerol  (cytosol_0)
   Genes: kb|g.32082.CDS.4833

181. Lysophospholipase L1 (2-acylglycerophosphoglycerol, n-C18:0) (periplasm), EC 3.1.1.5
   H2O + 1-Acyl-sn-glycero-3-phosphoglycerol octadecanoyl <-> H+ + ocdca + Glycerophosphoglycerol  (cytosol_0)
   Genes: kb|g.32082.CDS.4833

182. Lysophospholipase L2 (2-acylglycerophosphoglycerol, n-C18:0), EC 3.1.1.5
   H2O + 2-Acyl-sn-glycero-3-phosphoglycerol octadecanoyl <-> H+ + ocdca + Glycerophosphoglycerol  (cytosol_0)
   Genes: kb|g.32082.CDS.4833

183. Lysophospholipase L1 (2-acylglycerophosphoglycerol, n-C14:1) (periplasm), EC 3.1.1.5
   H2O + 1-Acyl-sn-glycero-3-phosphoglycerol tetradec-7-enoyl <-> H+ + Glycerophosphoglycerol + tetradecenoate  (cytosol_0)
   Genes: kb|g.32082.CDS.4833

184. Lysophospholipase L2 (2-acylglycerophosphoglycerol, n-C14:0), EC 3.1.1.5
   H2O + 2-Acyl-sn-glycero-3-phosphoglycerol tetradecanoyl <-> H+ + Glycerophosphoglycerol + Myristic acid  (cytosol_0)
   Genes: kb|g.32082.CDS.4833

185. Lysophospholipase L2 (2-acylglycerophosphoglycerol, n-C18:1), EC 3.1.1.5
   H2O + 2-Acyl-sn-glycero-3-phosphoglycerol octadec-11-enoyl <-> H+ + Glycerophosphoglycerol + octadecenoate  (cytosol_0)
   Genes: kb|g.32082.CDS.4833

186. Lysophospholipase L1 (2-acylglycerophosphoglycerol, n-C14:0) (periplasm), EC 3.1.1.5
   H2O + 1-Acyl-sn-glycero-3-phosphoglycerol tetradecanoyl <-> H+ + Glycerophosphoglycerol + Myristic acid  (cytosol_0)
   Genes: kb|g.32082.CDS.4833

187. Lysophospholipase L1 (2-acylglycerophosphoglycerol, n-C18:1) (periplasm), EC 3.1.1.5
   H2O + 1-Acyl-sn-glycero-3-phosphoglycerol octadec-11-enoyl <-> H+ + Glycerophosphoglycerol + octadecenoate  (cytosol_0)
   Genes: kb|g.32082.CDS.4833

188. Lysophospholipase L2 (2-acylglycerophosphoglycerol, n-C16:1), EC 3.1.1.5
   H2O + 2-Acyl-sn-glycero-3-phosphoglycerol hexadec-9-enoyl <-> H+ + Glycerophosphoglycerol + hexadecenoate  (cytosol_0)
   Genes: kb|g.32082.CDS.4833

189. fatty-acid--CoA ligase (hexadecenoate), peroxisomal
   ATP + CoA + hexadecenoate -> PPi + AMP + Hexadecenoyl-CoA  (cytosol_0)
   Genes: kb|g.32082.CDS.312 or kb|g.32082.CDS.515 or kb|g.32082.CDS.2157 or kb|g.32082.CDS.5388 or kb|g.32082.CDS.4538 or kb|g.32082.CDS.5206 or kb|g.32082.CDS.2376 or kb|g.32082.CDS.4946 or kb|g.32082.CDS.3151 or kb|g.32082.CDS.2945 or kb|g.32082.CDS.4267 or kb|g.32082.CDS.713 or kb|g.32082.CDS.130 or kb|g.32082.CDS.3597 or kb|g.32082.CDS.5520

190. fatty-acid--CoA ligase (octadecenoate)
   ATP + CoA + octadecenoate -> PPi + AMP + Octadecenoyl-CoA  (cytosol_0)
   Genes: kb|g.32082.CDS.2945 or kb|g.32082.CDS.3151 or kb|g.32082.CDS.4946 or kb|g.32082.CDS.5520 or kb|g.32082.CDS.3597 or kb|g.32082.CDS.130 or kb|g.32082.CDS.713 or kb|g.32082.CDS.4267 or kb|g.32082.CDS.2157 or kb|g.32082.CDS.515 or kb|g.32082.CDS.312 or kb|g.32082.CDS.2376 or kb|g.32082.CDS.5206 or kb|g.32082.CDS.4538 or kb|g.32082.CDS.5388

191. 1-tetradec-7-enoyl-sn-glycerol 3-phosphate O-acyltransferase (n-C14:1), EC 2.3.1.51
   H+ + Tetradecenoyl-ACP + 1-tetradec-7-enoyl-sn-glycerol 3-phosphate -> ACP + 1,2-ditetradec-7-enoyl-sn-glycerol 3-phosphate  (cytosol_0)
   Genes: kb|g.32082.CDS.1355 or kb|g.32082.CDS.259

192. diacylglycerol kinase (n-C14:1), EC 2.7.1.107
   ATP + 1,2-Diacyl-sn-glycerol ditetradec-7-enoyl <-> ADP + 1,2-ditetradec-7-enoyl-sn-glycerol 3-phosphate  (cytosol_0)
   Genes: kb|g.32082.CDS.1473

193. CDP-diacylglycerol synthetase (n-C14:1), EC 2.7.7.41
   CTP + 1,2-ditetradec-7-enoyl-sn-glycerol 3-phosphate <-> PPi + H+ + CDP-1,2-ditetradec-7-enoylglycerol  (cytosol_0)
   Genes: kb|g.32082.CDS.2553

194. 1-octadecanoyl-sn-glycerol 3-phosphate O-acyltransferase (n-C18:0), EC 2.3.1.51
   2 H+ + Octadecanoyl-ACP + 1-octadecanoyl-sn-glycerol 3-phosphate -> ACP + 1,2-dioctadecanoyl-sn-glycerol 3-phosphate  (cytosol_0)
   Genes: kb|g.32082.CDS.259 or kb|g.32082.CDS.1355

195. 1-tetradecanoyl-sn-glycerol 3-phosphate O-acyltransferase (n-C12:0), EC 2.3.1.51
   H+ + Dodecanoyl-ACP + 1-dodecanoyl-sn-glycerol 3-phosphate -> ACP + 1,2-didodecanoyl-sn-glycerol 3-phosphate  (cytosol_0)
   Genes: kb|g.32082.CDS.1355 or kb|g.32082.CDS.259

196. CDP-diacylglycerol synthetase (n-C12:0), EC 2.7.7.41
   CTP + 1,2-didodecanoyl-sn-glycerol 3-phosphate <-> PPi + H+ + CDP-1,2-didodecanoylglycerol  (cytosol_0)
   Genes: kb|g.32082.CDS.2553

197. diacylglycerol kinase (n-C12:0), EC 2.7.1.107
   ATP + 1,2-Diacyl-sn-glycerol didodecanoyl <-> ADP + 1,2-didodecanoyl-sn-glycerol 3-phosphate  (cytosol_0)
   Genes: kb|g.32082.CDS.1473

198. 4-methyl-3-oxo-pentanoyl-ACP:NADP+ oxidoreductase, EC 1.1.1.0
   NADPH + H+ + 4-methyl-3-oxo-pentanoyl-ACP <-> NADP + 4-methyl-3-hydroxy-pentanoyl-ACP  (cytosol_0)
   Genes: kb|g.32082.CDS.1018 or kb|g.32082.CDS.3502 or kb|g.32082.CDS.5330 or kb|g.32082.CDS.230 or kb|g.32082.CDS.4536 or kb|g.32082.CDS.5406 or kb|g.32082.CDS.2271 or kb|g.32082.CDS.5110 or kb|g.32082.CDS.5105

199. 4-methyl-3-oxo-hexanoyl-ACP:NADP+ oxidoreductase, EC 1.1.1.0
   NADPH + H+ + 4-methyl-3-oxo-hexanoyl-ACP <-> NADP + 4-methyl-3-hydroxy-hexanoyl-ACP  (cytosol_0)
   Genes: kb|g.32082.CDS.5105 or kb|g.32082.CDS.5110 or kb|g.32082.CDS.2271 or kb|g.32082.CDS.5406 or kb|g.32082.CDS.4536 or kb|g.32082.CDS.230 or kb|g.32082.CDS.5330 or kb|g.32082.CDS.3502 or kb|g.32082.CDS.1018

200. 4-methyl-3-hydroxy-hexanoyl-ACP hydro-lyase, EC 4.2.1.0
   4-methyl-3-hydroxy-hexanoyl-ACP -> H2O + 4-methyl-trans-hex-2-enoyl-ACP  (cytosol_0)
   Genes: unknown gene

201. 4-methyl-trans-hex-2-enoyl-ACP:NAD+ oxidoreductase (A-specific), EC 1.3.1.0
   NADH + H+ + 4-methyl-trans-hex-2-enoyl-ACP -> NAD + 4-methyl-hexanoyl-ACP  (cytosol_0)
   Genes: kb|g.32082.CDS.1952 or kb|g.32082.CDS.5443

202. 4-methyl-hexanoyl-ACP:malonyl-[acyl-carrier-protein] C-acyltransferase (decarboxylating), EC 2.3.1.0
   Malonyl-acyl-carrierprotein- + 4-methyl-hexanoyl-ACP -> CO2 + ACP + 6-methyl-3-oxo-octanoyl-ACP  (cytosol_0)
   Genes: (kb|g.32082.CDS.129) and (kb|g.32082.CDS.1944 or kb|g.32082.CDS.4754)

203. 6-methyl-3-oxo-octanoyl-ACP:NADP+ oxidoreductase, EC 1.1.1.0
   NADPH + H+ + 6-methyl-3-oxo-octanoyl-ACP <-> NADP + 6-methyl-3-hydroxy-octanoyl-ACP  (cytosol_0)
   Genes: kb|g.32082.CDS.2271 or kb|g.32082.CDS.4536 or kb|g.32082.CDS.5406 or kb|g.32082.CDS.5105 or kb|g.32082.CDS.5110 or kb|g.32082.CDS.5330 or kb|g.32082.CDS.230 or kb|g.32082.CDS.3502 or kb|g.32082.CDS.1018

204. 6-methyl-3-hydroxy-octanoyl-ACP hydro-lyase, EC 4.2.1.0
   6-methyl-3-hydroxy-octanoyl-ACP -> 6-methyl-trans-oct-2-enoyl-ACP + H2O  (cytosol_0)
   Genes: unknown gene

205. 6-methyl-trans-oct-2-enoyl-ACP:NAD+ oxidoreductase (A-specific), EC 1.3.1.0
   NADH + H+ + 6-methyl-trans-oct-2-enoyl-ACP -> NAD + 6-methyl-octanoyl-ACP  (cytosol_0)
   Genes: kb|g.32082.CDS.5443 or kb|g.32082.CDS.1952

206. 6-methyl-octanoyl-ACP:malonyl-[acyl-carrier-protein] C-acyltransferase (decarboxylating), EC 2.3.1.0
   Malonyl-acyl-carrierprotein- + 6-methyl-octanoyl-ACP -> CO2 + ACP + 8-methyl-3-oxo-decanoyl-ACP  (cytosol_0)
   Genes: (kb|g.32082.CDS.4754 or kb|g.32082.CDS.1944) and (kb|g.32082.CDS.129)

207. 8-methyl-3-oxo-decanoyl-ACP:NADP+ oxidoreductase, EC 1.1.1.0
   NADPH + H+ + 8-methyl-3-oxo-decanoyl-ACP <-> NADP + 8-methyl-3-hydroxy-decanoyl-ACP  (cytosol_0)
   Genes: kb|g.32082.CDS.1018 or kb|g.32082.CDS.3502 or kb|g.32082.CDS.230 or kb|g.32082.CDS.5330 or kb|g.32082.CDS.5110 or kb|g.32082.CDS.5105 or kb|g.32082.CDS.4536 or kb|g.32082.CDS.5406 or kb|g.32082.CDS.2271

208. 8-methyl-3-hydroxy-decanoyl-ACP hydro-lyase, EC 4.2.1.0
   8-methyl-3-hydroxy-decanoyl-ACP -> H2O + 8-methyl-trans-dec-2-enoyl-ACP  (cytosol_0)
   Genes: unknown gene

209. 8-methyl-trans-dec-2-enoyl-ACP:NAD+ oxidoreductase (A-specific), EC 1.3.1.0
   NADH + H+ + 8-methyl-trans-dec-2-enoyl-ACP -> NAD + 8-methyl-decanoyl-ACP  (cytosol_0)
   Genes: kb|g.32082.CDS.1952 or kb|g.32082.CDS.5443

210. 8-methyl-decanoyl-ACP:malonyl-[acyl-carrier-protein] C-acyltransferase (decarboxylating), EC 2.3.1.0
   Malonyl-acyl-carrierprotein- + 8-methyl-decanoyl-ACP -> CO2 + ACP + 10-methyl-3-oxo-dodecanoyl-ACP  (cytosol_0)
   Genes: (kb|g.32082.CDS.129) and (kb|g.32082.CDS.1944 or kb|g.32082.CDS.4754)

211. 10-methyl-3-oxo-dodecanoyl-ACP:NADP+ oxidoreductase, EC 1.1.1.0
   NADPH + H+ + 10-methyl-3-oxo-dodecanoyl-ACP <-> NADP + 10-methyl-3-hydroxy-dodecanoyl-ACP  (cytosol_0)
   Genes: kb|g.32082.CDS.1018 or kb|g.32082.CDS.3502 or kb|g.32082.CDS.230 or kb|g.32082.CDS.5330 or kb|g.32082.CDS.5110 or kb|g.32082.CDS.5105 or kb|g.32082.CDS.5406 or kb|g.32082.CDS.4536 or kb|g.32082.CDS.2271

212. 10-methyl-3-hydroxy-dodecanoyl-ACP hydro-lyase, EC 4.2.1.0
   10-methyl-3-hydroxy-dodecanoyl-ACP -> H2O + 10-methyl-trans-dodec-2-enoyl-ACP  (cytosol_0)
   Genes: unknown gene

213. 10-methyl-trans-dodec-2-enoyl-ACP:NAD+ oxidoreductase (A-specific), EC 1.3.1.0
   NADH + H+ + 10-methyl-trans-dodec-2-enoyl-ACP -> NAD + 10-methyl-dodecanoyl-ACP  (cytosol_0)
   Genes: kb|g.32082.CDS.1952 or kb|g.32082.CDS.5443

214. 10-methyl-dodecanoyl-ACP:malonyl-[acyl-carrier-protein] C-acyltransferase (decarboxylating), EC 2.3.1.0
   Malonyl-acyl-carrierprotein- + 10-methyl-dodecanoyl-ACP -> CO2 + ACP + 12-methyl-3-oxo-tetra-decanoyl-ACP  (cytosol_0)
   Genes: (kb|g.32082.CDS.4754 or kb|g.32082.CDS.1944) and (kb|g.32082.CDS.129)

215. 12-methyl-3-oxo-tetra-decanoyl-ACP:NADP+ oxidoreductase, EC 1.1.1.0
   NADPH + H+ + 12-methyl-3-oxo-tetra-decanoyl-ACP <-> NADP + 12-methyl-3-hydroxy-tetra-decanoyl-ACP  (cytosol_0)
   Genes: kb|g.32082.CDS.5105 or kb|g.32082.CDS.5110 or kb|g.32082.CDS.2271 or kb|g.32082.CDS.4536 or kb|g.32082.CDS.5406 or kb|g.32082.CDS.230 or kb|g.32082.CDS.5330 or kb|g.32082.CDS.3502 or kb|g.32082.CDS.1018

216. 12-methyl-3-hydroxy-tetra-decanoyl-ACP hydro-lyase, EC 4.2.1.0
   12-methyl-3-hydroxy-tetra-decanoyl-ACP -> 12-methyl-trans-tetra-dec-2-enoyl-ACP + H2O  (cytosol_0)
   Genes: unknown gene

217. 12-methyl-trans-tetra-dec-2-enoyl-ACP:NAD+ oxidoreductase (A-specific), EC 1.3.1.0
   NADH + H+ + 12-methyl-trans-tetra-dec-2-enoyl-ACP -> NAD + 12-methyl-tetra-decanoyl-ACP  (cytosol_0)
   Genes: kb|g.32082.CDS.1952 or kb|g.32082.CDS.5443

218. 12-methyl-tetra-decanoyl-ACP:malonyl-[acyl-carrier-protein] C-acyltransferase (decarboxylating), EC 2.3.1.0
   Malonyl-acyl-carrierprotein- + 12-methyl-tetra-decanoyl-ACP -> CO2 + ACP + 14-methyl-3-oxo-hexa-decanoyl-ACP  (cytosol_0)
   Genes: (kb|g.32082.CDS.129) and (kb|g.32082.CDS.1944 or kb|g.32082.CDS.4754)

219. 14-methyl-3-oxo-hexa-decanoyl-ACP:NADP+ oxidoreductase, EC 1.1.1.0
   NADPH + H+ + 14-methyl-3-oxo-hexa-decanoyl-ACP <-> NADP + 14-methyl-3-hydroxy-hexa-decanoyl-ACP  (cytosol_0)
   Genes: kb|g.32082.CDS.230 or kb|g.32082.CDS.5330 or kb|g.32082.CDS.5110 or kb|g.32082.CDS.5105 or kb|g.32082.CDS.5406 or kb|g.32082.CDS.4536 or kb|g.32082.CDS.2271 or kb|g.32082.CDS.1018 or kb|g.32082.CDS.3502

220. 14-methyl-3-hydroxy-hexa-decanoyl-ACP hydro-lyase, EC 4.2.1.0
   14-methyl-3-hydroxy-hexa-decanoyl-ACP -> H2O + 14-methyl-trans-hexa-dec-2-enoyl-ACP  (cytosol_0)
   Genes: unknown gene

221. 14-methyl-trans-hexa-dec-2-enoyl-ACP:NAD+ oxidoreductase (A-specific), EC 1.3.1.0
   NADH + H+ + 14-methyl-trans-hexa-dec-2-enoyl-ACP -> NAD + 14-methyl-hexa-decanoyl-ACP  (cytosol_0)
   Genes: kb|g.32082.CDS.5443 or kb|g.32082.CDS.1952

222. anteisoheptadecanoyl-lipoteichoic acid synthesis (n=24), linked, N-acetylglucosamine substituted, EC 2.7.8.-
   24 UDP-N-acetylglucosamine + Anteisoheptadecanoyllipoteichoic acid (n=24), linked, unsubstituted <-> 24 UDP + Anteisoheptadecanoyllipoteichoic acid (n=24), linked, N-acetyl-D-glucosamine  (cytosol_0)
   Genes: kb|g.32082.CDS.578

223. DNA replication
   -> DNA replication  (cytosol_0)
   Genes: (kb|g.32082.CDS.410 or kb|g.32082.CDS.5466 or kb|g.32082.CDS.1478) and (kb|g.32082.CDS.5322 or kb|g.32082.CDS.4565) and (kb|g.32082.CDS.673 or kb|g.32082.CDS.4587) and (kb|g.32082.CDS.3742 or kb|g.32082.CDS.4988 or kb|g.32082.CDS.768) and (kb|g.32082.CDS.3500 or kb|g.32082.CDS.5387) and (kb|g.32082.CDS.1455 or kb|g.32082.CDS.1255 or kb|g.32082.CDS.1574) and (kb|g.32082.CDS.3481 or kb|g.32082.CDS.47) and (kb|g.32082.CDS.4092) and (kb|g.32082.CDS.569 or kb|g.32082.CDS.5177 or kb|g.32082.CDS.4885 or kb|g.32082.CDS.5296 or kb|g.32082.CDS.2167) and (kb|g.32082.CDS.973) and (kb|g.32082.CDS.2734) and (kb|g.32082.CDS.4280) and (kb|g.32082.CDS.16 or kb|g.32082.CDS.2195 or kb|g.32082.CDS.1631 or kb|g.32082.CDS.1936) and (kb|g.32082.CDS.5278 or kb|g.32082.CDS.5496 or kb|g.32082.CDS.2879) and (kb|g.32082.CDS.1409)

224. ATP:guanidinoethyyl-methyl-phosphate phosphotransferase, EC 2.7.3.7
   ATP + Guanidinoethyl methyl phosphate <-> ADP + H+ + N'-Phosphoguanidinoethyl methyl phosphate  (cytosol_0)
   Genes: kb|g.32082.CDS.2468

225. O-Succinylbenzoyl-CoA 1,4-dihydroxy-2-naphthoate-lyase, EC 4.1.3.36
   Succinylbenzoyl-CoA -> CoA + 1-4-Dihydroxy-2-naphthoate  (cytosol_0)
   Genes: kb|g.32082.CDS.1364

226. isopentadecanoyl-lipoteichoic acid synthesis (n=24), linked, glucose substituted, EC 2.4.1.52
   24 UDP-glucose + Isopentadecanoyllipoteichoic acid (n=24), linked, unsubstituted <-> 24 UDP + Isopentadecanoyllipoteichoic acid (n=24), linked, glucose substituted  (cytosol_0)
   Genes: kb|g.32082.CDS.3213

227. Deoxylimonate A-ring-lactonohydrolase, EC 3.1.1.46
   H2O + Deoxylimonate <-> H+ + Deoxylimononic acid D-ring-lactone  (cytosol_0)
   Genes: kb|g.32082.CDS.4833

228. succinate dehyrdogenase
   FADH2 + Ubiquinone-8 -> FAD + H+ + Ubiquinol-8  (cytosol_0)
   Genes: (kb|g.32082.CDS.4783) and (kb|g.32082.CDS.1165)

229. ATP:nucleoside-phosphate phosphotransferase, EC 2.7.4.4
   ATP + Nucleoside phosphate <-> ADP + NDP  (cytosol_0)
   Genes: kb|g.32082.CDS.1206

230. 2,6-dioxo-6-phenylhexanoate:NADP+ delta2-oxidoreductase, EC 1.3.1.40
   NADP + 2,6-Dioxo-6-phenylhexanoate <-> NADPH + H+ + 2,6-Dioxo-6-phenylhexa-3-enoate  (cytosol_0)
   Genes: kb|g.32082.CDS.4659

231. rxn11940
   H2O + NAD + Mg-Protoporphyrin IX 13-monomethyl ester <-> NADH + H+ + 13(1)-Hydroxy-Mg-protoporphyrin IX 13-monomethyl ester  (cytosol_0)
   Genes: kb|g.32082.CDS.2885

232. rxn11941
   NAD + 13(1)-Hydroxy-Mg-protoporphyrin IX 13-monomethyl ester <-> NADH + H+ + 13(1)-Oxo-Mg-protoporphyrin IX 13-monomethyl ester  (cytosol_0)
   Genes: kb|g.32082.CDS.2885

233. rxn11942
   NAD + 13(1)-Oxo-Mg-protoporphyrin IX 13-monomethyl ester <-> NADH + 2 H+ + Divinylprotochlorophyllide  (cytosol_0)
   Genes: kb|g.32082.CDS.2885

234. thiomorpholine-3-carboxylate:NADP+ 5,6-oxidoreductase, EC 1.5.1.25
   NADP + Thiomorpholine 3-carboxylate <-> NADPH + H+ + 3,4-Dehydrothiomorpholine-3-carboxylate  (cytosol_0)
   Genes: kb|g.32082.CDS.972

235. thiomorpholine-3-carboxylate:NAD+ 5,6-oxidoreductase, EC 1.5.1.25
   NAD + Thiomorpholine 3-carboxylate <-> NADH + H+ + 3,4-Dehydrothiomorpholine-3-carboxylate  (cytosol_0)
   Genes: kb|g.32082.CDS.972

236. 2C methyl D erythritol 2 4 cyclodiphosphate dehydratase
   NADH + H+ + 2-C-methyl-D-erythritol2-4-cyclodiphosphate -> H2O + NAD + 1-Hydroxy-2-methyl-2-butenyl 4-diphosphate  (cytosol_0)
   Genes: kb|g.32082.CDS.905

237. rxn02687, EC 1.1.1.379, 1.2.1.-
   NAD + (R)-Mandelate <-> NADH + H+ + Benzoylformate  (cytosol_0)
   Genes: kb|g.32082.CDS.2730

238. reduced riboflavin NAD oxidoreductase, EC 1.5.1.30, 1.5.1.41
   NADH + 2 H+ + Riboflavin <-> NAD + Reduced riboflavin  (cytosol_0)
   Genes: kb|g.32082.CDS.4456

239. NAD kinase (dTTP), EC 2.7.1.23
   NAD + TTP <-> NADP + H+ + dTDP  (cytosol_0)
   Genes: kb|g.32082.CDS.3141 or kb|g.32082.CDS.2280

240. palmitoyl-lipoteichoic acid synthesis (n=24), linked, N-acetylglucosamine substituted, EC 2.7.8.-
   24 UDP-N-acetylglucosamine + Palmitoyllipoteichoic acid (n=24), linked, unsubstituted <-> 24 UDP + Palmitoyllipoteichoic acid (n=24), linked, N-acetyl-D-glucosamine  (cytosol_0)
   Genes: kb|g.32082.CDS.578

241. methionyl aminopeptidase
   H2O + gly-pro-L -> Glycine + L-Proline  (cytosol_0)
   Genes: ((kb|g.32082.CDS.1776 or kb|g.32082.CDS.394)) or ((kb|g.32082.CDS.323))

242. (S)-2-methylbutanoyl-CoA:oxygen 2,3-oxidoreductase, EC 1.3.99.2
   O2 + 2 2-Methylbutyryl-CoA -> 2 H2O + 2 Tiglyl-CoA  (cytosol_0)
   Genes: ((kb|g.32082.CDS.647)) or ((kb|g.32082.CDS.2029))

243. FACOAL150(anteiso), EC 6.2.1.3
   ATP + CoA + fa4 -> PPi + AMP + fa4coa  (cytosol_0)
   Genes: kb|g.32082.CDS.4267 or kb|g.32082.CDS.713 or kb|g.32082.CDS.130 or kb|g.32082.CDS.3597 or kb|g.32082.CDS.5520 or kb|g.32082.CDS.4946 or kb|g.32082.CDS.3151 or kb|g.32082.CDS.2945 or kb|g.32082.CDS.5388 or kb|g.32082.CDS.4538 or kb|g.32082.CDS.5206 or kb|g.32082.CDS.2376 or kb|g.32082.CDS.312 or kb|g.32082.CDS.515 or kb|g.32082.CDS.2157

244. Precorrin 3A + Oxygen <=> Precorrin 3B
   0.5 O2 + H+ + Precorrin 3A <-> Precorrin 3B  (cytosol_0)
   Genes: kb|g.32082.CDS.3913

245. anteisopentadecanoyl-lipoteichoic acid synthesis (n=24), linked, N-acetylglucosamine substituted, EC 2.7.8.-
   24 UDP-N-acetylglucosamine + Anteisopentadecanoyllipoteichoic acid (n=24), linked, unsubstituted <-> 24 UDP + Anteisopentadecanoyllipoteichoic acid (n=24), linked, N-acetyl-D-glucosamine  (cytosol_0)
   Genes: kb|g.32082.CDS.578

246. Biuret amidohydrolase, EC 3.5.1.84
   H2O + H+ + Biuret <-> CO2 + NH3 + Urea  (cytosol_0)
   Genes: kb|g.32082.CDS.3424 or kb|g.32082.CDS.2054

247. D ribose aldose ketose isomerase, EC 5.3.1.20
   D-Ribose <-> D-Ribulose  (cytosol_0)
   Genes: kb|g.32082.CDS.4143

248. NCAIR synthetase and NCAIR mutase
   ATP + H2CO3 + AIR -> ADP + Phosphate + H+ + 5'-Phosphoribosyl-4-carboxy-5-aminoimidazole  (cytosol_0)
   Genes: (kb|g.32082.CDS.1236) and (kb|g.32082.CDS.1428)

249. 14-methyl-trans-pentadec-2-enoyl-ACP:NAD+ oxidoreductase (A-specific), EC 1.3.1.0
   NADH + H+ + 14-methyl-trans-pentadec-2-enoyl-ACP -> NAD + 14-methyl-pentadecanoyl-ACP  (cytosol_0)
   Genes: kb|g.32082.CDS.1952 or kb|g.32082.CDS.5443

250. 4-amino-5-hydroxymethyl-2-methylpyrimidine synthetase
   H2O + AIR <-> 0.5 O2 + Phosphate + H+ + Glycolaldehyde + Toxopyrimidine  (cytosol_0)
   Genes: kb|g.32082.CDS.1614

251. Undecaprenyl-diphospho-N-acetylmuramoyl-(N-acetylglucosamine)-, EC 6.3.1.2
   ATP + NH3 + Undecaprenyl-diphospho-N-acetylmuramoyl-(N-acetylglucosamine)-L-alanyl-D-glutamyl-L-lysyl-D-alanyl-D-alanine -> ADP + Phosphate + H+ + Undecaprenyl-diphospho-N-acetylmuramoyl-(N-acetylglucosamine)-L-alanyl-D-glutaminyl-L-lysyl-D-alanyl-D-alanine  (cytosol_0)
   Genes: kb|g.32082.CDS.1968

252. 10-methyl-trans-undec-2-enoyl-ACP:NAD+ oxidoreductase (A-specific), EC 1.3.1.0
   NADH + H+ + 10-methyl-trans-undec-2-enoyl-ACP -> NAD + 10-methyl-undecanoyl-ACP  (cytosol_0)
   Genes: kb|g.32082.CDS.5443 or kb|g.32082.CDS.1952

253. 10-methyl-undecanoyl-ACP:malonyl-[acyl-carrier-protein] C-acyltransferase (decarboxylating), EC 2.3.1.0
   Malonyl-acyl-carrierprotein- + 10-methyl-undecanoyl-ACP -> CO2 + ACP + 12-methyl-3-oxo-tridecanoyl-ACP  (cytosol_0)
   Genes: (kb|g.32082.CDS.1944 or kb|g.32082.CDS.4754) and (kb|g.32082.CDS.129)

254. 12-methyl-3-oxo-tridecanoyl-ACP:NADP+ oxidoreductase, EC 1.1.1.0
   NADPH + H+ + 12-methyl-3-oxo-tridecanoyl-ACP <-> NADP + 12-methyl-3-hydroxy-tridecanoyl-ACP  (cytosol_0)
   Genes: kb|g.32082.CDS.3502 or kb|g.32082.CDS.1018 or kb|g.32082.CDS.5105 or kb|g.32082.CDS.5110 or kb|g.32082.CDS.2271 or kb|g.32082.CDS.4536 or kb|g.32082.CDS.5406 or kb|g.32082.CDS.230 or kb|g.32082.CDS.5330

255. 6-methyl-trans-hept-2-enoyl-ACP:NAD+ oxidoreductase (A-specific), EC 1.3.1.0
   NADH + H+ + 6-methyl-trans-hept-2-enoyl-ACP -> NAD + 6-methyl-heptanoyl-ACP  (cytosol_0)
   Genes: kb|g.32082.CDS.5443 or kb|g.32082.CDS.1952

256. 6-methyl-heptanoyl-ACP:malonyl-[acyl-carrier-protein] C-acyltransferase (decarboxylating), EC 2.3.1.0
   Malonyl-acyl-carrierprotein- + 6-methyl-heptanoyl-ACP -> CO2 + ACP + 8-methyl-3-oxo-nonanoyl-ACP  (cytosol_0)
   Genes: (kb|g.32082.CDS.129) and (kb|g.32082.CDS.1944 or kb|g.32082.CDS.4754)

257. 8-methyl-3-oxo-nonanoyl-ACP:NADP+ oxidoreductase, EC 1.1.1.0
   NADPH + H+ + 8-methyl-3-oxo-nonanoyl-ACP <-> NADP + 8-methyl-3-hydroxy-nonanoyl-ACP  (cytosol_0)
   Genes: kb|g.32082.CDS.5406 or kb|g.32082.CDS.4536 or kb|g.32082.CDS.2271 or kb|g.32082.CDS.5110 or kb|g.32082.CDS.5105 or kb|g.32082.CDS.5330 or kb|g.32082.CDS.230 or kb|g.32082.CDS.3502 or kb|g.32082.CDS.1018

258. guanylate kinase (GMP:dATP)
   H+ + dATP + GMP <-> GDP + dADP  (cytosol_0)
   Genes: kb|g.32082.CDS.1206